Organism: Bos taurus
Category: Metabolic
Propagated by homology from PW017078

Description:
A triglyceride (TG, triacylglycerol, TAG, or triacylglyceride) is an ester derived from glycerol and three fatty acids. Triglycerides are the main constituents of body fat in humans and other animals, as well as vegetable fat. They are also present in the blood to enable the bidirectional transference of adipose fat and blood glucose from the liver, and are a major component of human skin oils (Wikipedia). De novo biosynthesis of triglycerides is also known as the phosphatidic acid pathway, and it is mainly associated with the liver and adipose tissue. All membrane-localized enzymes are coloured dark green in the image. First, dihydroxyacetone phosphate (or glycerone phosphate) from glycolysis is used by the cytosolic enzyme glycerol-3-phosphate dehydrogenase [NAD(+)] to synthesize sn-glycerol 3-phosphate. Second, the mitochondrial outer membrane enzyme glycerol-3-phosphate acyltransferase esterifies an acyl-group to the sn-1 position of sn-glycerol 3-phosphate to form 1-acyl-sn-glycerol 3-phosphate (lysophosphatidic acid or LPA). The next three steps are localized to the endoplasmic reticulum membrane. The enzyme 1-acyl-sn-glycerol-3-phosphate acyltransferase converts LPA into phosphatidic acid (1,2-diacyl-sn-glycerol 3-phosphate) by esterifying an acyl-group to the sn-2 position of the glycerol backbone. Next, magnesium-dependent phosphatidate phosphatase catalyzes the conversion of phosphatidic acid into diacylglycerol. Last, the enzyme diacylglycerol O-acyltransferase synthesizes triacylglycerol from diacylglycerol and a fatty acyl-CoA.

Reactions and transport:
1. NADH + Dihydroxyacetone phosphate + Hydrogen Ion => NAD + Glycerol 3-phosphate; enzyme: Glycerol-3-phosphate dehydrogenase [NAD(+)], cytoplasmic (GPD1)
2. Tetradecanoyl-CoA + Glycerol 3-phosphate => Coenzyme A + LPA(14:0/0:0); enzyme: Dihydroxyacetone phosphate acyltransferase (GNPAT)
3. Transport: LPA(14:0/0:0) [Mitochondrial Outer Membrane] => LPA(14:0/0:0) [Endoplasmic Reticulum Membrane]
4. LPA(14:0/0:0) + Tetradecanoyl-CoA => Coenzyme A + PA(14:0/14:0); enzyme: 1-acyl-sn-glycerol-3-phosphate acyltransferase alpha (AGPAT1)
5. PA(14:0/14:0) + Water => DG(14:0/14:0/0:0) + Phosphate; enzyme: Lipin 1 (LPIN1)
6. DG(14:0/14:0/0:0) + Gondoyl-CoA => Coenzyme A + TG(14:0/14:0/20:1(11Z)); enzyme: Diacylglycerol O-acyltransferase 1 (DGAT1)

Linked pathways:
Glycolysis via Dihydroxyacetone phosphate

Proteins:
Glycerol-3-phosphate dehydrogenase [NAD(+)], cytoplasmic (GPD1, Q5EA88); Dihydroxyacetone phosphate acyltransferase (GNPAT, A4IF87); Lipin 1 (LPIN1, E1BPE8); Diacylglycerol O-acyltransferase 1 (DGAT1, Q8MK44); 1-acyl-sn-glycerol-3-phosphate acyltransferase alpha (AGPAT1, Q95JH2)

Metabolites:
Coenzyme A; DG(14:0/14:0/0:0); Dihydroxyacetone phosphate; Glycerol 3-phosphate; Gondoyl-CoA; Hydrogen Ion; LPA(14:0/0:0); NAD; NADH; PA(14:0/14:0); Phosphate; TG(14:0/14:0/20:1(11Z)); Tetradecanoyl-CoA; Water

References:
PMID 8944226

Pathway: De Novo Triacylglycerol Biosynthesis TG(14:0/14:0/20:1(11Z)) (SMP0072665, PW073681)